# Lysine biosynthesis - Listeria monocytogenes serotype 7 SLCC2482
KEGG pathway lmz00300
Organism: Listeria monocytogenes serotype 7 SLCC2482 (Prokaryotes > Bacteria > Bacilli > Listeria)
Genes are placed on KEGG's reference pathway by orthology. The organism may not use every step.
Class: Metabolism > Amino acid metabolism

[Lysine biosynthesis, acetyl-DAP pathway, aspartate => lysine (module M00525, complete in this genome)]
(1) L-Aspartate => 4-Phospho-L-aspartate. ATP + L-Aspartate <=> ADP + 4-Phospho-L-aspartate (R00480, EC 2.7.2.4). Catalysed by aspartate kinase: LMOSLCC2482_1275, dapG (LMOSLCC2482_1491), LMOSLCC2482_2377.
(2) 4-Phospho-L-aspartate => L-Aspartate 4-semialdehyde. L-Aspartate 4-semialdehyde + Orthophosphate + NADP+ <=> 4-Phospho-L-aspartate + NADPH + H+ (R02291, EC 1.2.1.11). Catalysed by aspartate-semialdehyde dehydrogenase: asd (LMOSLCC2482_1492).
(3) L-Aspartate 4-semialdehyde => (2S,4S)-4-Hydroxy-2,3,4,5-tetrahydrodipicolinate. L-Aspartate 4-semialdehyde + Pyruvate <=> (2S,4S)-4-Hydroxy-2,3,4,5-tetrahydrodipicolinate + H2O (R10147, EC 4.3.3.7). Catalysed by 4-hydroxy-tetrahydrodipicolinate synthase: dapA (LMOSLCC2482_1490).
(4) (2S,4S)-4-Hydroxy-2,3,4,5-tetrahydrodipicolinate => 2,3,4,5-Tetrahydrodipicolinate. 2,3,4,5-Tetrahydrodipicolinate + NAD+ + H2O <=> (2S,4S)-4-Hydroxy-2,3,4,5-tetrahydrodipicolinate + NADH + H+ (R04198, EC 1.17.1.8). Catalysed by 4-hydroxy-tetrahydrodipicolinate reductase: dapB (LMOSLCC2482_1968). Alternatively: 2,3,4,5-Tetrahydrodipicolinate + NADP+ + H2O <=> (2S,4S)-4-Hydroxy-2,3,4,5-tetrahydrodipicolinate + NADPH + H+ (R04199, EC 1.17.1.8). Catalysed by 4-hydroxy-tetrahydrodipicolinate reductase: dapB.
(5) 2,3,4,5-Tetrahydrodipicolinate => N-Acetyl-L-2-amino-6-oxopimelate. 2,3,4,5-Tetrahydrodipicolinate + Acetyl-CoA + H2O <=> N-Acetyl-L-2-amino-6-oxopimelate + CoA (R04364, EC 2.3.1.89). Catalysed by tetrahydrodipicolinate N-acetyltransferase: LMOSLCC2482_1058.
(6) N-Acetyl-L-2-amino-6-oxopimelate => N6-Acetyl-LL-2,6-diaminoheptanedioate. N6-Acetyl-LL-2,6-diaminoheptanedioate + 2-Oxoglutarate <=> N-Acetyl-L-2-amino-6-oxopimelate + L-Glutamate (R04467, EC 2.6.1.-). Catalysed by aminotransferase: LMOSLCC2482_1053.
(7) N6-Acetyl-LL-2,6-diaminoheptanedioate <=> LL-2,6-Diaminoheptanedioate. N6-Acetyl-LL-2,6-diaminoheptanedioate + H2O <=> Acetate + LL-2,6-Diaminoheptanedioate (R02733, EC 3.5.1.47). Catalysed by N-acetyldiaminopimelate deacetylase: LMOSLCC2482_1059.
(8) LL-2,6-Diaminoheptanedioate <=> meso-2,6-Diaminoheptanedioate (R02735, EC 5.1.1.7). Catalysed by diaminopimelate epimerase: dapF (LMOSLCC2482_2074).
(9) meso-2,6-Diaminoheptanedioate => L-Lysine. meso-2,6-Diaminoheptanedioate <=> L-Lysine + CO2 (R00451, EC 4.1.1.20). Catalysed by diaminopimelate decarboxylase: lysA (LMOSLCC2482_2015).

[Lysine biosynthesis, succinyl-DAP pathway, aspartate => lysine (module M00016, partly present)]
(1) L-Aspartate => 4-Phospho-L-aspartate. Reaction R00480 (LMOSLCC2482_1275, dapG, LMOSLCC2482_2377), as in step 1 of module M00525.
(2) 4-Phospho-L-aspartate => L-Aspartate 4-semialdehyde. Reaction R02291 (asd), as in step 2 of module M00525.
(3) L-Aspartate 4-semialdehyde => (2S,4S)-4-Hydroxy-2,3,4,5-tetrahydrodipicolinate. Reaction R10147 (dapA), as in step 3 of module M00525.
(4) (2S,4S)-4-Hydroxy-2,3,4,5-tetrahydrodipicolinate => 2,3,4,5-Tetrahydrodipicolinate. Reaction R04198 (dapB), as in step 4 of module M00525. Alternatively: Reaction R04199 (dapB), as in step 4 of module M00525.
(5) 2,3,4,5-Tetrahydrodipicolinate => N-Succinyl-2-L-amino-6-oxoheptanedioate. Reaction R04365. No gene is listed for this step.
(6) N-Succinyl-2-L-amino-6-oxoheptanedioate <=> N-Succinyl-LL-2,6-diaminoheptanedioate. N-Succinyl-LL-2,6-diaminoheptanedioate + 2-Oxoglutarate <=> N-Succinyl-2-L-amino-6-oxoheptanedioate + L-Glutamate (R04475, EC 2.6.1.17). Catalysed by acetylornithine/N-succinyldiaminopimelate aminotransferase: LMOSLCC2482_1646, LMOSLCC2482_1647.
(7) N-Succinyl-LL-2,6-diaminoheptanedioate => LL-2,6-Diaminoheptanedioate. N-Succinyl-LL-2,6-diaminoheptanedioate + H2O <=> Succinate + LL-2,6-Diaminoheptanedioate (R02734, EC 3.5.1.18). Catalysed by succinyl-diaminopimelate desuccinylase: dapE (LMOSLCC2482_0271), pepV (LMOSLCC2482_1681).
(8) LL-2,6-Diaminoheptanedioate <=> meso-2,6-Diaminoheptanedioate. Reaction R02735 (dapF), as in step 8 of module M00525.
(9) meso-2,6-Diaminoheptanedioate => L-Lysine. Reaction R00451 (lysA), as in step 9 of module M00525.

[Further reactions]
- meso-2,6-Diaminoheptanedioate => UDP-N-acetylmuramoyl-L-alanyl-gamma-D-glutamyl-meso-2,6-diaminopimelate. ATP + UDP-N-acetylmuramoyl-L-alanyl-D-glutamate + meso-2,6-Diaminoheptanedioate <=> ADP + Orthophosphate + UDP-N-acetylmuramoyl-L-alanyl-gamma-D-glutamyl-meso-2,6-diaminopimelate (R02788, EC 6.3.2.13). Catalysed by UDP-N-acetylmuramoyl-L-alanyl-D-glutamate--2,6-diaminopimelate ligase: murE (LMOSLCC2482_2096).
- UDP-N-acetylmuramoyl-L-alanyl-gamma-D-glutamyl-meso-2,6-diaminopimelate => UDP-N-acetylmuramoyl-L-alanyl-D-glutamyl-6-carboxy-L-lysyl-D-alanyl-D-alanine. ATP + UDP-N-acetylmuramoyl-L-alanyl-gamma-D-glutamyl-meso-2,6-diaminopimelate + D-Alanyl-D-alanine <=> ADP + Orthophosphate + UDP-N-acetylmuramoyl-L-alanyl-D-glutamyl-6-carboxy-L-lysyl-D-alanyl-D-alanine (R04617, EC 6.3.2.10). Catalysed by UDP-N-acetylmuramoyl-tripeptide--D-alanyl-D-alanine ligase: murF (LMOSLCC2482_0897).
- L-Homoserine <=> L-Aspartate 4-semialdehyde. L-Homoserine + NAD+ <=> L-Aspartate 4-semialdehyde + NADH + H+ (R01773, EC 1.1.1.3). Catalysed by homoserine dehydrogenase: hom (LMOSLCC2482_2551).
- L-Homoserine <=> L-Aspartate 4-semialdehyde. L-Homoserine + NADP+ <=> L-Aspartate 4-semialdehyde + NADPH + H+ (R01775, EC 1.1.1.3). Catalysed by homoserine dehydrogenase: hom.

[Compounds on the reference map, across all species]
Acetyl-CoA; 2-Oxoglutarate; L-Lysine; L-Aspartate; L-Homoserine; 2-Oxoadipate; L-Aspartate 4-semialdehyde; N6-(L-1,3-Dicarboxypropyl)-L-lysine; LL-2,6-Diaminoheptanedioate; meso-2,6-Diaminoheptanedioate; L-2-Aminoadipate; (R)-2-Hydroxybutane-1,2,4-tricarboxylate; 4-Phospho-L-aspartate; L-2-Amino-6-oxoheptanedioate; 2,3,4,5-Tetrahydrodipicolinate; (Z)-But-1-ene-1,2,4-tricarboxylate; L-2-Aminoadipate 6-semialdehyde; N6-Acetyl-LL-2,6-diaminoheptanedioate; N-Succinyl-LL-2,6-diaminoheptanedioate; N-Succinyl-2-L-amino-6-oxoheptanedioate; UDP-N-acetylmuramoyl-L-alanyl-gamma-D-glutamyl-meso-2,6-diaminopimelate; UDP-N-acetylmuramoyl-L-alanyl-D-glutamyl-6-carboxy-L-lysyl-D-alanyl-D-alanine; alpha-Aminoadipoyl-S-acyl enzyme; N-Acetyl-L-2-amino-6-oxopimelate; L-2-Aminoadipate adenylate; Homoisocitrate; L-Pyrrolysine; LysW-gamma-L-alpha-aminoadipate; LysW-gamma-L-alpha-aminoadipyl 6-phosphate; LysW-gamma-L-alpha-aminoadipate 6-semialdehyde; LysW-gamma-L-lysine; (2S,4S)-4-Hydroxy-2,3,4,5-tetrahydrodipicolinate; (2R,3R)-3-Methylornithine; (2R,3R)-3-Methylornithinyl-N6-lysine; (2R,3R)-3-Methylglutamyl-5-semialdehyde-N6-lysine

[Modules complete in this genome]
- Lysine biosynthesis, acetyl-DAP pathway, aspartate => lysine (M00525)

[Related pathways]
- Glycolysis / Gluconeogenesis; Citrate cycle (TCA cycle); Alanine, aspartate and glutamate metabolism; Glycine, serine and threonine metabolism; Lysine degradation; Peptidoglycan biosynthesis; Pyruvate metabolism
